Organism: Homo sapiens
Category: Metabolite Pathway / Metabolic

Summary
A triglyceride (TG, triacylglycerol, TAG, or triacylglyceride) is an ester derived from glycerol and three fatty acids. Triglycerides are the main constituents of body fat in humans and other animals, as well as vegetable fat. They are also present in the blood to enable the bidirectional transference of adipose fat and blood glucose from the liver, and are a major component of human skin oils. (Wikipedia) De novo biosynthesis of triglycerides is also known as the phosphatidic acid pathway, and it is mainly associated with the liver and adipose tissue. All membrane-localized enzymes are coloured dark green in the image. First, dihydroxyacetone phosphate (or glycerone phosphate) from glycolysis is used by the cytosolic enzyme glycerol-3-phosphate dehydrogenase [NAD(+)] to synthesize sn-glycerol 3-phosphate. Second, the mitochondrial outer membrane enzyme glycerol-3-phosphate acyltransferase esterifies an acyl-group to the sn-1 position of sn-glycerol 3-phosphate to form 1-acyl-sn-glycerol 3-phosphate (lysophosphatidic acid or LPA). The next three steps are localized to the endoplasmic reticulum membrane. The enzyme 1-acyl-sn-glycerol-3-phosphate acyltransferase converts LPA into phosphatidic acid (1,2-diacyl-sn-glycerol 3-phosphate) by esterifying an acyl-group to the sn-2 position of the glycerol backbone. Next, magnesium-dependent phosphatidate phosphatase catalyzes the conversion of phosphatidic acid into diacylglycerol. Last, the enzyme diacylglycerol O-acyltransferase synthesizes triacylglycerol from diacylglycerol and a fatty acyl-CoA.

Steps
1. NADH + Dihydroxyacetone phosphate + Hydrogen Ion => NAD + Glycerol 3-phosphate; catalyst: Glycerol-3-phosphate dehydrogenase [NAD(+)], cytoplasmic (GPD1)
2. Docosanoyl-CoA + Glycerol 3-phosphate => Coenzyme A + LPA(22:0/0:0); catalyst: Glycerol-3-phosphate acyltransferase 1, mitochondrial (GPAM)
3. Stearoyl-CoA + LPA(22:0/0:0) => Coenzyme A + PA(22:0/18:0); catalyst: 1-acyl-sn-glycerol-3-phosphate acyltransferase alpha (AGPAT1)
4. Water + PA(22:0/18:0) => DG(22:0/18:0/0:0) + Phosphate; catalyst: Phosphatidate phosphatase LPIN1 (LPIN1)
5. Lauroyl-CoA + DG(22:0/18:0/0:0) => Coenzyme A + TG(22:0/18:0/12:0); catalyst: Diacylglycerol O-acyltransferase 1 (DGAT1)

Linked pathways
Glycolysis via Dihydroxyacetone phosphate

Proteins
1-acyl-sn-glycerol-3-phosphate acyltransferase alpha (AGPAT1, Q99943); Diacylglycerol O-acyltransferase 1 (DGAT1, O75907); Glycerol-3-phosphate acyltransferase 1, mitochondrial (GPAM, Q9HCL2); Glycerol-3-phosphate dehydrogenase [NAD(+)], cytoplasmic (GPD1, P21695); Phosphatidate phosphatase LPIN1 (LPIN1, Q14693)

Metabolites
Coenzyme A; DG(22:0/18:0/0:0); Dihydroxyacetone phosphate; Docosanoyl-CoA; Glycerol 3-phosphate; Hydrogen Ion; LPA(22:0/0:0); Lauroyl-CoA; NAD; NADH; PA(22:0/18:0); Phosphate; Stearoyl-CoA; TG(22:0/18:0/12:0); Water

References
PMID 18238778, PMID 21873652, PMID 16214399, PMID 8944226, PMID 24549054, PMID 7772607, PMID 14702039, PMID 17974005

Pathway: De Novo Triacylglycerol Biosynthesis TG(22:0/18:0/12:0) (SMP0026556, PW027431)